eh1_transposed_filled_constrained (YahyaFarooqi/AntiGEM): Nucleotide Salvage Pathway
Organism: Bacillus subtilis subsp. subtilis str. 168
29 reactions and 21 genes.
The model file names no subsystems; reactions are grouped by the subsystem or pathway that their identifiers have in BiGG, VMH, KEGG or MetaCyc, so a group may be only a fragment of its pathway.

1. Adenosine kinase, EC 2.7.1.74, 2.7.1.20
   Adenosine + ATP -> ADP + AMP + H+  (cytosol)
   Genes: dck

2. Adenylate kinase, EC 2.7.4.3
   AMP + ATP <-> 2 ADP  (cytosol)
   Genes: adk

3. Deoxyadenylate kinase, EC 2.7.4.11, 2.7.4.13, 2.7.4.3
   ATP + DAMP <-> ADP + DADP  (cytosol)
   Genes: adk

4. ATP:cytidine 5'-phosphotransferase, EC 2.7.1.48, 2.7.1.213
   ATP + Cytidine -> ADP + CMP + H+  (cytosol)
   Genes: udk

5. Cytidylate kinase (CMP), EC 2.7.4.25, 2.7.4.14
   ATP + CMP <-> ADP + CDP  (cytosol)
   Genes: cmk

6. Nucleoside-diphosphate kinase (ATP:CDP), EC 2.7.4.6
   ATP + CDP <-> ADP + CTP  (cytosol)
   Genes: ndk

7. Ribonucleoside-diphosphate reductase (CDP), EC 1.17.4.1
   CDP + Reduced thioredoxin -> DCDP + H2O + Oxidized thioredoxin  (cytosol)
   Genes: nrdE and nrdF and nrdI

8. Nucleoside-diphosphate kinase (ATP:dCDP), EC 2.7.4.6
   ATP + DCDP <-> ADP + DCTP  (cytosol)
   Genes: ndk

9. Deoxyguanylate kinase (dGMP:ATP), EC 2.7.4.13, 2.7.4.12, 2.7.4.8
   ATP + DGMP <-> ADP + DGDP  (cytosol)
   Genes: gmk

10. Nucleoside-diphosphate kinase (ATP:dGDP), EC 2.7.4.6
   ATP + DGDP <-> ADP + DGTP  (cytosol)
   Genes: ndk

11. Hypoxanthine phosphoribosyltransferase (Hypoxanthine), EC 2.4.2.8
   Hypoxanthine + 5-Phospho-alpha-D-ribose 1-diphosphate <-> IMP + Diphosphate  (cytosol)
   Genes: hprT

12. Deoxyuridine kinase (ATP:Deoxyuridine), EC 2.7.1.145, 2.7.1.21
   ATP + Deoxyuridine -> ADP + DUMP + H+  (cytosol)
   Genes: tdk

13. Thymidylate synthase, EC 2.1.1.45
   DUMP + 5,10-Methylenetetrahydrofolate -> 7,8-Dihydrofolate + DTMP  (cytosol)
   Genes: thyA or thyB

14. DTMP kinase, EC 2.7.4.13, 2.7.4.12, 2.7.4.9
   ATP + DTMP <-> ADP + DTDP  (cytosol)
   Genes: tmk

15. Nucleoside-diphosphate kinase (ATP:dTDP), EC 2.7.4.6
   ATP + DTDP <-> ADP + DTTP  (cytosol)
   Genes: ndk

16. 5'-nucleotidase (dTMP), EC 3.1.3.35, 3.1.3.89, 3.1.3.5
   DTMP + H2O -> Phosphate + Thymidine  (cytosol)
   Genes: yfkN

17. Thymidine phosphorylase, EC 2.4.2.4, 2.4.2.2
   Phosphate + Thymidine <-> 2-Deoxy-D-ribose 1-phosphate + Thymine  (cytosol)
   Genes: pdp

18. Purine-nucleoside phosphorylase (Deoxyadenosine), EC 2.4.2.1
   Deoxyadenosine + Phosphate <-> 2-Deoxy-D-ribose 1-phosphate + Adenine  (cytosol)
   Genes: deoD or pupG

19. Purine-nucleoside phosphorylase (Deoxyguanosine), EC 2.4.2.1, 2.4.2.4
   Deoxyguanosine + Phosphate <-> 2-Deoxy-D-ribose 1-phosphate + Guanine  (cytosol)
   Genes: deoD or pupG

20. Guanine phosphoribosyltransferase, EC 2.4.2.8, 2.4.2.7, 2.4.2.22
   Guanine + 5-Phospho-alpha-D-ribose 1-diphosphate <-> GMP + Diphosphate  (cytosol)
   Genes: hprT

21. Guanylate kinase (GMP:ATP), EC 2.7.4.8
   ATP + GMP <-> ADP + GDP  (cytosol)
   Genes: gmk

22. Purine-nucleoside phosphorylase (Adenosine), EC 2.4.2.1
   Adenosine + Phosphate <-> Adenine + Alpha-D-Ribose 1-phosphate  (cytosol)
   Genes: pupG or deoD

23. Nucleoside-diphosphate kinase (ATP:GDP), EC 2.7.4.6
   ATP + GDP <-> ADP + GTP  (cytosol)
   Genes: ndk

24. Nucleoside-diphosphate kinase (ATP:UDP), EC 2.7.4.6
   ATP + UDP <-> ADP + UTP  (cytosol)
   Genes: ndk

25. Nicotinate-nucleotide adenylyltransferase, EC 2.7.7.18, 2.7.7.1
   ATP + H+ + Nicotinate D-ribonucleotide <-> Deamino-NAD+ + Diphosphate  (cytosol)
   Genes: nadD

26. Ribonucleoside-diphosphate reductase (UDP), EC 1.17.4.1
   Reduced thioredoxin + UDP -> DUDP + H2O + Oxidized thioredoxin  (cytosol)
   Genes: nrdE and nrdF and nrdI

27. Xanthine phosphoribosyltransferase, EC 2.4.2.8, 2.4.2.22
   5-Phospho-alpha-D-ribose 1-diphosphate + Xanthine -> Diphosphate + Xanthosine 5'-phosphate  (cytosol)
   Genes: xpt

28. UMP kinase, EC 2.7.4.4, 2.7.4.22, 2.7.4.14
   ATP + UMP -> ADP + UDP  (cytosol)
   Genes: cmk or pyrH

29. Ribonucleoside-diphosphate reductase (ADP), EC 1.17.4.1
   ADP + Reduced thioredoxin -> DADP + H2O + Oxidized thioredoxin  (cytosol)
   Genes: nrdE and nrdF and nrdI

Genes: dck, adk, udk, cmk, gmk, tmk, hprT, tdk, ndk, nadD, nrdE, nrdF, nrdI, pdp, thyA, thyB, yfkN, xpt, pyrH, pupG, deoD